Pathway: Degradation of flavonoids - Haloferax volcanii wsp1
KEGG pathway hale00946
Organism: Haloferax volcanii wsp1 (Prokaryotes > Archaea > Methanobacteriota > Haloferax)
Genes are placed on KEGG's reference pathway by orthology. The organism may not use every step.
Class: Metabolism > Biosynthesis of other secondary metabolites

Flavonoids are polyphenolic compounds with the C6-C3-C6 skeleton structure. Natural flavonoids, including their O-glycoside and C-glycoside forms, are synthesized as plant secondary metabolites and thus ubiquitously found in foods of plant origin. Because of the potential health benefits of dietary flavonoids, there has been much interest in characterizing the involvement of gut microbiome and identifying key metabolites and their interactions. For example, equol metabolized from soy products is known to have estrogenic activity.

Reactions:
Daidzin => Daidzein. Daidzin + H2O <=> Daidzein + beta-D-Glucose (R13051, EC 3.2.1.21). Catalysed by beta-glucosidase: G3A49_13970, G3A49_13975.
Genistin => Genistein. Genistin + H2O <=> Genistein + beta-D-Glucose (R13052, EC 3.2.1.21). Catalysed by beta-glucosidase: G3A49_13970, G3A49_13975.
Isoquercitrin => Quercetin. Isoquercitrin + H2O <=> Quercetin + beta-D-Glucose (R13065, EC 3.2.1.21). Catalysed by beta-glucosidase: G3A49_13970, G3A49_13975.
Naringenin 7-O-beta-D-glucoside => Naringenin. Naringenin 7-O-beta-D-glucoside + H2O <=> Naringenin + beta-D-Glucose (R13081, EC 3.2.1.21). Catalysed by beta-glucosidase: G3A49_13970, G3A49_13975.
